One subsystem of Catabacter (bioasp/seed2lp), a genome-scale metabolic model of Christensenella hongkongensis: 3 reactions and 5 genes.
The model file names no subsystems; reactions are grouped by the subsystem or pathway that their identifiers have in BiGG, VMH, KEGG or MetaCyc, so a group may be only a fragment of its pathway.

1. Alanine racemase, EC 5.1.1.1
   L-Alanine ⇌ D-Alanine  (cytosol)
   Genes: WP_082103434.1

2. L-alanine transaminase, EC 2.6.1.2
   2-Oxoglutarate + L-Alanine ⇌ L-Glutamate + Pyruvate  (cytosol)
   Genes: WP_046442812.1

3. Aspartate transaminase, EC 2.6.1.1
   2-Oxoglutarate + L-Aspartate ⇌ L-Glutamate + Oxaloacetate  (cytosol)
   Genes: WP_046442815.1 or WP_046444008.1 or WP_046444832.1

Genes: WP_082103434.1, WP_046442812.1, WP_046442815.1, WP_046444008.1, WP_046444832.1

Subsystem: Alanine and Aspartate Metabolism